blankName (QuantitativeBiology/ai-hackathon-humangem): Folate metabolism
Organism: Homo sapiens
64 reactions and 18 genes.

- dihydrobiopterin + H+ + NADH ⇌ NAD+ + tetrahydrobiopterin in the cytosol. 5,6,7,8-tetrahydrobiopterin:NAD+ oxidoreductase (EC 1.5.1.34), encoded by QDPR. PMID 7317032.
- folate + NADH ⇌ dihydrofolate + NAD+ in the cytosol. dihydrofolate:NAD+ oxidoreductase (EC 1.5.1.3), encoded by DHFR2 or DHFR. PMID 15153070, 1631094, 6882460.
- dihydrofolate + H+ + NADH ⇌ NAD+ + THF in the cytosol. 5,6,7,8-tetrahydrofolate:NAD+ oxidoreductase (EC 1.5.1.3), encoded by DHFR2 or DHFR. PMID 15153070, 1631094, 6882460.
- formaldehyde + THF → 5,10-methylene-THF + H2O in the cytosol. MAR03972, no gene assigned.
- 5,10-methenyl-THF + NADPH ⇌ 5,10-methylene-THF + NADP+ in the cytosol. 5,10-methylenetetrahydrofolate:NADP+ oxidoreductase (EC 1.5.1.5), encoded by MTHFD1. PMID 12937168, 14597174, 15033905, 16171773, 23838, 3053686, 8218174.
- 5,10-methylene-THF + 2 H+ + NADPH → 5-methyl-THF + NADP+ in the cytosol. 5-methyltetrahydrofolate:NADP+ oxidoreductase (EC 1.5.1.20), encoded by MTHFR. PMID 7920641.
- 5,10-methylene-THF + 2 H+ + NADH → 5-methyl-THF + NAD+ in the cytosol. 5-methyltetrahydrofolate:NAD+ oxidoreductase (EC 1.5.1.20), encoded by MTHFR. PMID 1119805, 2383427.
- 5,10-methenyl-THF + NADH ⇌ 5,10-methylene-THF + NAD+ in the cytosol. 5,10-methylenetetrahydrofolate:NAD+ oxidoreductase (EC 1.5.1.5), encoded by MTHFD1.
- dihydrofolate + H+ + NADPH ⇌ NADP+ + THF in the cytosol. 5,6,7,8-tetrahydrofolate:NADP+ oxidoreductase (EC 1.5.1.3), encoded by DHFR2 or DHFR. PMID 15153070, 16171773, 1631094, 6882460, 962851.
- ATP + formate + THF → 10-formyl-THF + ADP + Pi in the cytosol. Formate:tetrahydrofolate ligase (ADP-forming) (EC 3.5.4.9, 6.3.4.3), encoded by MTHFD1. PMID 12024029, 16171773, 3053686.
- 10-formyl-THF + H2O + NADP+ → CO2 + H+ + NADPH + THF in the cytosol. 10-formyltetrahydrofolate:NADP+ oxidoreductase (EC 1.5.1.6), encoded by ALDH1L2 or ALDH1L1. PMID 10204077, 12065246, 2733692, 3196754.
- 4 ATP + 4 glutamate + THF → 4 ADP + 4 H+ + pentaglutamyl-folate(THF) + 4 Pi in the cytosol. MAR08108 (EC 6.3.2.17), encoded by FPGS.
- ATP + glutamate + pentaglutamyl-folate(THF) → ADP + H+ + hexaglutamyl-folate(THF) + Pi in the cytosol. MAR08109 (EC 6.3.2.17), encoded by FPGS.
- ATP + glutamate + hexaglutamyl-folate(THF) → ADP + H+ + heptaglutamyl-folate(THF) + Pi in the cytosol. MAR08110 (EC 6.3.2.17), encoded by FPGS.
- 10-formyl-THF + H+ ⇌ 5,10-methenyl-THF + H2O in the cytosol. 5,10-Methenyltetrahydrofolate 5-hydrolase (decyclizing) (EC 3.5.4.9), encoded by MTHFD1. PMID 12937168, 16171773, 3053686.
- 5,10-methenyl-THF + NH3 ⇌ 5-formiminotetrahydrofolate + H+ in the cytosol. 5-Formiminotetrahydrofolate ammonia-lyase (cyclizing) (EC 4.3.1.4), encoded by FTCD. PMID 10673422, 10773664, 14697341, 15272307, 7050870.
- 10-formyl-THF + 4 ATP + 4 glutamate → 10-formyl-THF-glu(5) + 4 ADP + 4 H+ + 4 Pi in the cytosol. 10-Formyltetrahydrofolate:L-glutamate ligase (ADP-forming) (EC 6.3.2.17), encoded by FPGS.
- 10-formyl-THF-glu(5) + ATP + glutamate → 10-formyl-THF-glu(6) + ADP + H+ + Pi in the cytosol. MAR07910 (EC 6.3.2.17), encoded by FPGS.
- 10-formyl-THF-glu(6) + ATP + glutamate → 10-formyl-THF-glu(7) + ADP + H+ + Pi in the cytosol. MAR07912 (EC 6.3.2.17), encoded by FPGS.
- folate + NADPH ⇌ dihydrofolate + NADP+ in the cytosol. dihydrofolate:NADP+ oxidoreductase (EC 1.5.1.3), encoded by DHFR2 or DHFR. PMID 15153070, 16171773, 1631094, 4396284, 6882460, 962851.
- 4 ATP + dihydrofolate + 4 glutamate → 4 ADP + 4 H+ + pentaglutamyl-folate(DHF) + 4 Pi in the cytosol. MAR08105 (EC 6.3.2.17), encoded by FPGS.
- ATP + glutamate + pentaglutamyl-folate(DHF) → ADP + H+ + hexaglutamyl-folate(DHF) + Pi in the cytosol. MAR08106 (EC 6.3.2.17), encoded by FPGS.
- ATP + glutamate + hexaglutamyl-folate(DHF) → ADP + H+ + heptaglutamyl-folate(DHF) + Pi in the cytosol. MAR08107 (EC 6.3.2.17), encoded by FPGS.
- folate + NADPH → dihydrofolate + NADP+ in the mitochondria. dihydrofolate:NADP+ oxidoreductase (EC 1.5.1.3), encoded by DHFR2 or DHFR. PMID 15153070, 16171773, 1631094, 4396284, 6882460, 962851.
- dihydrofolate + H+ + NADPH ⇌ NADP+ + THF in the mitochondria. 5,6,7,8-tetrahydrofolate:NADP+ oxidoreductase (EC 1.5.1.3), encoded by DHFR2 or DHFR. PMID 15153070, 16171773, 1631094, 6882460, 962851.
- ATP + formate + THF → 10-formyl-THF + ADP + Pi in the mitochondria. Formate:tetrahydrofolate ligase (ADP-forming) (EC 3.5.4.9, 6.3.4.3), encoded by MTHFD2 or MTHFD1L or MTHFD2L. PMID 12024029, 16171773, 3053686.
- 10-formyl-THF + H+ ⇌ 5,10-methenyl-THF + H2O in the mitochondria. 5,10-Methenyltetrahydrofolate 5-hydrolase (decyclizing) (EC 3.5.4.9), encoded by MTHFD2 or MTHFD1L or MTHFD2L. PMID 12937168, 16171773, 3053686.
- 5,10-methenyl-THF + NADH ⇌ 5,10-methylene-THF + NAD+ in the mitochondria. 5,10-methylenetetrahydrofolate:NAD+ oxidoreductase (EC 1.5.1.15), encoded by MTHFD2 or MTHFD2L. PMID 12024029, 1392622, 16171773, 3258307, 8218174.
- 5,10-methenyl-THF + NADPH ⇌ 5,10-methylene-THF + NADP+ in the mitochondria. 5,10-methylenetetrahydrofolate:NADP+ oxidoreductase (EC 1.5.1.5), encoded by MTHFD2 or MTHFD1 or MTHFD1L. PMID 12937168, 14597174, 15033905, 16171773, 23838, 3053686, 8218174.
- 5,10-methenyl-THF + H2O → 5-formyl-THF + H+ in the mitochondria. MAR04665 (EC 2.1.2.10), encoded by SHMT2. PMID 11087421.
- 5-formyl-THF + ATP → 5,10-methenyl-THF + ADP + Pi in the mitochondria. 5-Formyltetrahydrofolate cyclo-ligase (ADP-forming) (EC 6.3.3.2), encoded by MTHFS. PMID 12207015, 12764149, 8522195.
- 10-formyl-THF + 4 ATP + 4 glutamate → 10-formyl-THF-glu(5) + 4 ADP + 4 H+ + 4 Pi in the mitochondria. 10-Formyltetrahydrofolate:L-glutamate ligase (ADP-forming) (EC 6.3.2.17), encoded by FPGS.
- 10-formyl-THF-glu(5) + ATP + glutamate → 10-formyl-THF-glu(6) + ADP + H+ + Pi in the mitochondria. MAR07911 (EC 6.3.2.17), encoded by FPGS.
- 10-formyl-THF-glu(6) + ATP + glutamate → 10-formyl-THF-glu(7) + ADP + H+ + Pi in the mitochondria. MAR07913 (EC 6.3.2.17), encoded by FPGS.
- 4 ATP + 4 glutamate + THF → 4 ADP + 4 H+ + pentaglutamyl-folate(THF) + 4 Pi in the mitochondria. MAR08115 (EC 6.3.2.17), encoded by FPGS.
- ATP + glutamate + pentaglutamyl-folate(THF) → ADP + H+ + hexaglutamyl-folate(THF) + Pi in the mitochondria. MAR08116 (EC 6.3.2.17), encoded by FPGS.
- ATP + glutamate + hexaglutamyl-folate(THF) → ADP + H+ + heptaglutamyl-folate(THF) + Pi in the mitochondria. MAR08117 (EC 6.3.2.17), encoded by FPGS.
- 4 ATP + dihydrofolate + 4 glutamate → 4 ADP + 4 H+ + pentaglutamyl-folate(DHF) + 4 Pi in the mitochondria. MAR08112 (EC 6.3.2.17), encoded by FPGS.
- ATP + glutamate + pentaglutamyl-folate(DHF) → ADP + H+ + hexaglutamyl-folate(DHF) + Pi in the mitochondria. MAR08113 (EC 6.3.2.17), encoded by FPGS.
- ATP + glutamate + hexaglutamyl-folate(DHF) → ADP + H+ + heptaglutamyl-folate(DHF) + Pi in the mitochondria. MAR08114 (EC 6.3.2.17), encoded by FPGS.
- 5-formyl-THF + glutamate → H+ + THF + N-formyl-L-glutamate in the cytosol. 5-Formyltetrahydrofolate:L-glutamate N-formiminotransferase (EC 2.1.2.5), encoded by FTCD.
- GTP + H2O → cPMP + PPi in the cytosol. GTP 3',8-cyclase [(8S)-3',8-cyclo-7,8-dihydroguanosine 5'-triphosphate-forming] (EC 4.1.99.18), encoded by MOCS1.
- cPMP + 7 H+ + 8 NADPH + 2 PAPS → 8 H2O + molybdopterin + 8 NADP+ + 2 PAP in the cytosol. thiocarboxylated molybdopterin synthase:cyclic pyranopterin phosphate sulfurtransferase, encoded by MOCS2.
- ATP + H+ + molybdopterin → adenylated molybdopterin + PPi in the cytosol. ATP:molybdopterin adenylyltransferase (EC 2.7.7.75), encoded by GPHN.
- 10-formyl-THF-glu(7) + H2O → 10-formyl-THF-glu(6) + glutamate in the extracellular. MAR07922 (EC 3.4.19.9), encoded by GGH.
- 10-formyl-THF-glu(6) + H2O → 10-formyl-THF-glu(5) + glutamate in the extracellular. MAR07921 (EC 3.4.19.9), encoded by GGH.
- 10-formyl-THF-glu(5) + 4 H2O → 10-formyl-THF + 4 glutamate in the extracellular. MAR07920 (EC 3.4.19.9), encoded by GGH.
- 10-formyl-THF-glu(7) + H2O → 10-formyl-THF-glu(6) + glutamate in the lysosome. MAR07925 (EC 3.4.19.9), encoded by GGH.
- 10-formyl-THF-glu(6) + H2O → 10-formyl-THF-glu(5) + glutamate in the lysosome. MAR07919 (EC 3.4.19.9), encoded by GGH.
- 10-formyl-THF-glu(5) + 4 H2O → 10-formyl-THF + 4 glutamate in the lysosome. MAR07916 (EC 3.4.19.9), encoded by GGH.
- H2O + heptaglutamyl-folate(DHF) → glutamate + hexaglutamyl-folate(DHF) in the extracellular. MAR08139 (EC 3.4.19.9), encoded by GGH.
- H2O + hexaglutamyl-folate(DHF) → glutamate + pentaglutamyl-folate(DHF) in the extracellular. MAR08135 (EC 3.4.19.9), encoded by GGH.
- 4 H2O + pentaglutamyl-folate(DHF) → dihydrofolate + 4 glutamate in the extracellular. MAR08129 (EC 3.4.19.9), encoded by GGH.
- H2O + heptaglutamyl-folate(DHF) → glutamate + hexaglutamyl-folate(DHF) in the lysosome. MAR08140 (EC 3.4.19.9), encoded by GGH.
- H2O + hexaglutamyl-folate(DHF) → glutamate + pentaglutamyl-folate(DHF) in the lysosome. MAR08136 (EC 3.4.19.9), encoded by GGH.
- 4 H2O + pentaglutamyl-folate(DHF) → dihydrofolate + 4 glutamate in the lysosome. MAR08130 (EC 3.4.19.9), encoded by GGH.
- H2O + heptaglutamyl-folate(THF) → glutamate + hexaglutamyl-folate(THF) in the extracellular. MAR08141 (EC 3.4.19.9), encoded by GGH.
- H2O + hexaglutamyl-folate(THF) → glutamate + pentaglutamyl-folate(THF) in the extracellular. MAR08137 (EC 3.4.19.9), encoded by GGH.
- 4 H2O + pentaglutamyl-folate(THF) → 4 glutamate + THF in the extracellular. tetrahydropteroyl-poly-gamma-glutamate gamma-glutamylhydrolase (EC 3.4.19.9), encoded by GGH.
- H2O + heptaglutamyl-folate(THF) → glutamate + hexaglutamyl-folate(THF) in the lysosome. MAR08142 (EC 3.4.19.9), encoded by GGH.
- H2O + hexaglutamyl-folate(THF) → glutamate + pentaglutamyl-folate(THF) in the lysosome. MAR08138 (EC 3.4.19.9), encoded by GGH.
- 4 H2O + pentaglutamyl-folate(THF) → 4 glutamate + THF in the lysosome. tetrahydropteroyl-poly-gamma-glutamate gamma-glutamylhydrolase (EC 3.4.19.9), encoded by GGH.
- 5-formyl-THF + ATP → 5,10-methenyl-THF + ADP + Pi in the cytosol. 5-Formyltetrahydrofolate cyclo-ligase (ADP-forming) (EC 6.3.3.2), encoded by MTHFS.
- formate + NAD+ → CO2 + NADH in the cytosol. formate:NAD+ oxidoreductase (EC 1.5.1.6), encoded by ALDH1L2 or ALDH1L1.